Xylan Metabolism in an organism or community that the file does not name
Subsystem of NT5026 (franciscozorrilla/melanie_screen_GEMs), a genome-scale metabolic model of an organism or community that the file does not name. It holds 4 reactions and 1 gene.
The model file names no subsystems; reactions are grouped by the subsystem or pathway that their identifiers have in BiGG, VMH, KEGG or MetaCyc, so a group may be only a fragment of its pathway.

- H2O + Xylan (4 backbone units, 1 glcur side chain) <=> D-Glucuronate + Xylotetraose in the cytosol. Alpha-glucuronidase, de-branching xylan, no gene assigned.
- 3 H2O + Xylotetraose <=> 4 D-Xylose in the cytosol. Exo-xylosidase, encoded by NZ_CP022464_2_1123.
- 2 H2O + Xylotriose <=> 3 D-Xylose in the cytosol. Exo-xylosidase, encoded by NZ_CP022464_2_1123.
- H2O + Xylobiose <=> 2 D-Xylose in the cytosol. Exo-xylosidase, encoded by NZ_CP022464_2_1123.